Histidine metabolism in Olsenella massiliensis
Subsystem of 1622075.0 (lanl/friendlyNets), a genome-scale metabolic model of Olsenella massiliensis. It holds 7 reactions and 8 genes.
The model file names no subsystems; reactions are grouped by the subsystem or pathway that their identifiers have in BiGG, VMH, KEGG or MetaCyc, so a group may be only a fragment of its pathway.

1. 5-Amino-2-oxopentanoate:2-oxoglutarate aminotransferase, EC 2.6.1.9
   L-histidinol-phosphate + 2-Oxoglutarate <=> imidazole acetol-phosphate + L-Glutamate  (cytosol)
   Genes: WP_058269961.1

2. L-Histidinol-phosphate phosphohydrolase, EC 3.1.3.15
   H2O + L-histidinol-phosphate => L-Histidinol + Phosphate  (cytosol)
   Genes: WP_058270029.1

3. Phosphoribosyl-ATP pyrophosphohydrolase, EC 3.6.1.31
   Phosphoribosyl-ATP + H2O => PPi + 2 H+ + Phosphoribosyl-AMP  (cytosol)
   Genes: WP_058270008.1

4. 1-(5-phospho-D-ribosyl)-AMP 1,6-hydrolase, EC 3.5.4.19
   Phosphoribosyl-AMP + H2O <=> phosphoribosylformiminoaicar-phosphate  (cytosol)
   Genes: WP_058269956.1

5. N-(5'-Phospho-D-ribosylformimino)-5-amino-1- (5''-phospho-D-ribosyl)-4-imidazolecarboxamide ketol-isomerase, EC 5.3.1.16
   H+ + phosphoribosylformiminoaicar-phosphate <=> phosphoribulosylformimino-AICAR-phosphate  (cytosol)
   Genes: WP_058269958.1

6. Imidazole-glycerol-3-phosphate synthase, EC 2.4.2.-, 4.1.3.-, 4.3.2.10
   L-Glutamine + phosphoribulosylformimino-AICAR-phosphate => D-erythro-imidazol-glycerol-phosphate + L-Glutamate + 2 H+ + AICAR  (cytosol)
   Genes: WP_058269957.1 or WP_058269959.1

7. D-erythro-1-(Imidazol-4-yl)glycerol 3-phosphate hydro-lyase, EC 4.2.1.19
   D-erythro-imidazol-glycerol-phosphate => H2O + imidazole acetol-phosphate  (cytosol)
   Genes: WP_058269960.1

Genes: WP_058269961.1, WP_058270029.1, WP_058269956.1, WP_058269958.1, WP_058269957.1, WP_058269959.1, WP_058270008.1, WP_058269960.1